AGORA2 Staphylococcus aureus subsp aureus CIG1500: Fatty acid synthesis
Organism: Staphylococcus aureus subsp aureus CIG1500
119 reactions and 9 genes.

reaction | equation | compartment | EC | gene rule | PMID
3OAS2M3: 2-methylpropionyl-ACPmalonyl-[acyl-carrier-protein] C-acyltransferase (decarboxylating) | 2-methylpropionyl-ACP,isobutyryl-ACP + H+ + Malonyl-[acyl-carrier protein] → 4-methyl-3-oxo-pentanoyl-ACP + acyl carrier protein + CO2 | cytosol | 2.3.1.41 | DH58_RS04285 and DH58_RS04280 | -
3OAR4M5: 4-methyl-3-oxo-pentanoyl-ACPNADP+ oxidoreductase | 4-methyl-3-oxo-pentanoyl-ACP + H+ + NADPH ⇌ 4-methyl-3-hydroxy-pentanoyl-ACP + NADP+ | cytosol | 1.1.1.100 | DH58_RS14275 | -
3OAS3M4: 3-methylbutanoyl-ACPmalonyl-[acyl-carrier-protein] C-acyltransferase (decarboxylating) | 3-methylbutanoyl-ACP,isovaleryl-ACP + H+ + Malonyl-[acyl-carrier protein] → 5-methyl-3-oxo-hexanoyl-ACP + acyl carrier protein + CO2 | cytosol | 2.3.1.41 | DH58_RS04280 and DH58_RS04285 | -
3OAR5M6: 5-methyl-3-oxo-hexanoyl-ACPNADP+ oxidoreductase | 5-methyl-3-oxo-hexanoyl-ACP + H+ + NADPH ⇌ 5-methyl-3-hydroxy-hexanoyl-ACP + NADP+ | cytosol | 1.1.1.100 | DH58_RS14275 | -
3HAD5M6: 5-methyl-3-hydroxy-hexanoyl-ACP hydro-lyase | 5-methyl-3-hydroxy-hexanoyl-ACP → 5-methyl-trans-hex-2-enoyl-ACP + H2O | cytosol | 4.2.1.59 | - | -
EAR5M6x: 5-methyl-trans-hex-2-enoyl-ACPNAD+ oxidoreductase (A-specific) | 5-methyl-trans-hex-2-enoyl-ACP + H+ + NADH → 5-methyl-hexanoyl-ACP + NAD+ | cytosol | 1.3.1.9 | DH58_RS12090 | -
3OAS5M6: 5-methyl-hexanoyl-ACPmalonyl-[acyl-carrier-protein] C-acyltransferase (decarboxylating) | 5-methyl-hexanoyl-ACP + H+ + Malonyl-[acyl-carrier protein] → 7-methyl-3-oxo-octanoyl-ACP + acyl carrier protein + CO2 | cytosol | 2.3.1.41 | DH58_RS04285 and DH58_RS04280 | -
3OAR7M8: 7-methyl-3-oxo-octanoyl-ACPNADP+ oxidoreductase | 7-methyl-3-oxo-octanoyl-ACP + H+ + NADPH ⇌ 7-methyl-3-hydroxy-octanoyl-ACP + NADP+ | cytosol | 1.1.1.100 | DH58_RS14275 | -
3HAD7M8: 7-methyl-3-hydroxy-octanoyl-ACP hydro-lyase | 7-methyl-3-hydroxy-octanoyl-ACP → 7-methyl-trans-oct-2-enoyl-ACP + H2O | cytosol | 4.2.1.59 | - | -
EAR7M8x: 7-methyl-trans-oct-2-enoyl-ACPNAD+ oxidoreductase (A-specific) | 7-methyl-trans-oct-2-enoyl-ACP + H+ + NADH → 7-methyl-octanoyl-ACP + NAD+ | cytosol | 1.3.1.9 | DH58_RS12090 | -
3OAS7M8: 7-methyl-octanoyl-ACPmalonyl-[acyl-carrier-protein] C-acyltransferase (decarboxylating) | 7-methyl-octanoyl-ACP + H+ + Malonyl-[acyl-carrier protein] → 9-methyl-3-oxo-decanoyl-ACP + acyl carrier protein + CO2 | cytosol | 2.3.1.41 | DH58_RS04285 and DH58_RS04280 | -
3OAR9M10: 9-methyl-3-oxo-decanoyl-ACPNADP+ oxidoreductase | 9-methyl-3-oxo-decanoyl-ACP + H+ + NADPH ⇌ 9-methyl-3-hydroxy-decanoyl-ACP + NADP+ | cytosol | 1.1.1.100 | DH58_RS14275 | -
3HAD9M10: 9-methyl-3-hydroxy-decanoyl-ACP hydro-lyase | 9-methyl-3-hydroxy-decanoyl-ACP → 9-methyl-trans-dec-2-enoyl-ACP + H2O | cytosol | 4.2.1.59 | - | -
EAR9M10x: 9-methyl-trans-dec-2-enoyl-ACPNAD+ oxidoreductase (A-specific) | 9-methyl-trans-dec-2-enoyl-ACP + H+ + NADH → 9-methyl-decanoyl-ACP + NAD+ | cytosol | 1.3.1.9 | DH58_RS12090 | -
3OAS9M10: 9-methyl-decanoyl-ACPmalonyl-[acyl-carrier-protein] C-acyltransferase (decarboxylating) | 9-methyl-decanoyl-ACP + H+ + Malonyl-[acyl-carrier protein] → 11-methyl-3-oxo-dodecanoyl-ACP + acyl carrier protein + CO2 | cytosol | 2.3.1.41 | DH58_RS04285 and DH58_RS04280 | -
3OAR11M12: 11-methyl-3-oxo-dodecanoyl-ACPNADP+ oxidoreductase | 11-methyl-3-oxo-dodecanoyl-ACP + H+ + NADPH ⇌ 11-methyl-3-hydroxy-dodecanoyl-ACP + NADP+ | cytosol | 1.1.1.100 | DH58_RS14275 | -
3HAD11M12: 11-methyl-3-hydroxy-dodecanoyl-ACP hydro-lyase | 11-methyl-3-hydroxy-dodecanoyl-ACP → 11-methyl-trans-dodec-2-enoyl-ACP + H2O | cytosol | 4.2.1.59 | - | -
EAR11M12x: 11-methyl-trans-dodec-2-enoyl-ACPNAD+ oxidoreductase (A-specific) | 11-methyl-trans-dodec-2-enoyl-ACP + H+ + NADH → 11-methyl-dodecanoyl-ACP + NAD+ | cytosol | 1.3.1.9 | DH58_RS12090 | -
3OAS11M12: 11-methyl-dodecanoyl-ACPmalonyl-[acyl-carrier-protein] C-acyltransferase (decarboxylating) | 11-methyl-dodecanoyl-ACP + H+ + Malonyl-[acyl-carrier protein] → 13-methyl-3-oxo-tetra-decanoyl-ACP + acyl carrier protein + CO2 | cytosol | 2.3.1.41 | DH58_RS04280 and DH58_RS04285 | -
3OAR13M14: 13-methyl-3-oxo-tetra-decanoyl-ACPNADP+ oxidoreductase | 13-methyl-3-oxo-tetra-decanoyl-ACP + H+ + NADPH ⇌ 13-methyl-3-hydroxy-tetra-decanoyl-ACP + NADP+ | cytosol | 1.1.1.100 | DH58_RS14275 | -
3HAD13M14: 13-methyl-3-hydroxy-tetra-decanoyl-ACP hydro-lyase | 13-methyl-3-hydroxy-tetra-decanoyl-ACP → 13-methyl-trans-tetra-dec-2-enoyl-ACP + H2O | cytosol | 4.2.1.59 | - | -
EAR13M14x: 13-methyl-trans-tetra-dec-2-enoyl-ACPNAD+ oxidoreductase (A-specific) | 13-methyl-trans-tetra-dec-2-enoyl-ACP + H+ + NADH → 13-methyl-tetra-decanoyl-ACP + NAD+ | cytosol | 1.3.1.9 | DH58_RS12090 | -
3OAS13M14: 13-methyl-tetra-decanoyl-ACPmalonyl-[acyl-carrier-protein] C-acyltransferase (decarboxylating) | 13-methyl-tetra-decanoyl-ACP + H+ + Malonyl-[acyl-carrier protein] → 15-methyl-3-oxo-hexa-decanoyl-ACP + acyl carrier protein + CO2 | cytosol | 2.3.1.41 | DH58_RS04280 and DH58_RS04285 | -
3OAR15M16: 15-methyl-3-oxo-hexa-decanoyl-ACPNADP+ oxidoreductase | 15-methyl-3-oxo-hexa-decanoyl-ACP + H+ + NADPH ⇌ 15-methyl-3-hydroxy-hexa-decanoyl-ACP + NADP+ | cytosol | 1.1.1.100 | DH58_RS14275 | -
3HAD15M16: 15-methyl-3-hydroxy-hexa-decanoyl-ACP hydro-lyase | 15-methyl-3-hydroxy-hexa-decanoyl-ACP → 15-methyl-trans-hexa-dec-2-enoyl-ACP + H2O | cytosol | 4.2.1.59 | - | -
EAR15M16x: 15-methyl-trans-hexa-dec-2-enoyl-ACPNAD+ oxidoreductase (A-specific) | 15-methyl-trans-hexa-dec-2-enoyl-ACP + H+ + NADH → 15-methyl-hexa-decanoyl-ACP + NAD+ | cytosol | 1.3.1.9 | DH58_RS12090 | -
3OAS4M3O6: 4-methyl-3-oxo-hexanoyl-ACPmalonyl-[acyl-carrier-protein] C-acyltransferase (decarboxylating) | 2-methylbutanoyl-ACP,2-methylbutyryl-ACP + H+ + Malonyl-[acyl-carrier protein] → 4-methyl-3-oxo-hexanoyl-ACP + acyl carrier protein + CO2 | cytosol | 2.3.1.41 | DH58_RS04280 and DH58_RS04285 | -
3OAR4M6: 4-methyl-3-oxo-hexanoyl-ACPNADP+ oxidoreductase | 4-methyl-3-oxo-hexanoyl-ACP + H+ + NADPH ⇌ 4-methyl-3-hydroxy-hexanoyl-ACP + NADP+ | cytosol | 1.1.1.100 | DH58_RS14275 | -
3HAD4M6: 4-methyl-3-hydroxy-hexanoyl-ACP hydro-lyase | 4-methyl-3-hydroxy-hexanoyl-ACP → 4-methyl-trans-hex-2-enoyl-ACP + H2O | cytosol | 4.2.1.59 | - | -
EAR4M6x: 4-methyl-trans-hex-2-enoyl-ACPNAD+ oxidoreductase (A-specific) | 4-methyl-trans-hex-2-enoyl-ACP + H+ + NADH → 4-methyl-hexanoyl-ACP + NAD+ | cytosol | 1.3.1.9 | DH58_RS12090 | -
3OAS4M6: 4-methyl-hexanoyl-ACPmalonyl-[acyl-carrier-protein] C-acyltransferase (decarboxylating) | 4-methyl-hexanoyl-ACP + H+ + Malonyl-[acyl-carrier protein] → 6-methyl-3-oxo-octanoyl-ACP + acyl carrier protein + CO2 | cytosol | 2.3.1.41 | DH58_RS04285 and DH58_RS04280 | -
3OAR6M8: 6-methyl-3-oxo-octanoyl-ACPNADP+ oxidoreductase | 6-methyl-3-oxo-octanoyl-ACP + H+ + NADPH ⇌ 6-methyl-3-hydroxy-octanoyl-ACP + NADP+ | cytosol | 1.1.1.100 | DH58_RS14275 | -
3HAD6M8: 6-methyl-3-hydroxy-octanoyl-ACP hydro-lyase | 6-methyl-3-hydroxy-octanoyl-ACP → 6-methyl-trans-oct-2-enoyl-ACP + H2O | cytosol | 4.2.1.59 | - | -
EAR6M8x: 6-methyl-trans-oct-2-enoyl-ACPNAD+ oxidoreductase (A-specific) | 6-methyl-trans-oct-2-enoyl-ACP + H+ + NADH → 6-methyl-octanoyl-ACP + NAD+ | cytosol | 1.3.1.9 | DH58_RS12090 | -
3OAS6M8: 6-methyl-octanoyl-ACPmalonyl-[acyl-carrier-protein] C-acyltransferase (decarboxylating) | 6-methyl-octanoyl-ACP + H+ + Malonyl-[acyl-carrier protein] → 8-methyl-3-oxo-decanoyl-ACP + acyl carrier protein + CO2 | cytosol | 2.3.1.41 | DH58_RS04280 and DH58_RS04285 | -
3OAR8M10: 8-methyl-3-oxo-decanoyl-ACPNADP+ oxidoreductase | 8-methyl-3-oxo-decanoyl-ACP + H+ + NADPH ⇌ 8-methyl-3-hydroxy-decanoyl-ACP + NADP+ | cytosol | 1.1.1.100 | DH58_RS14275 | -
3HAD8M10: 8-methyl-3-hydroxy-decanoyl-ACP hydro-lyase | 8-methyl-3-hydroxy-decanoyl-ACP → 8-methyl-trans-dec-2-enoyl-ACP + H2O | cytosol | 4.2.1.59 | - | -
EAR8M10x: 8-methyl-trans-dec-2-enoyl-ACPNAD+ oxidoreductase (A-specific) | 8-methyl-trans-dec-2-enoyl-ACP + H+ + NADH → 8-methyl-decanoyl-ACP + NAD+ | cytosol | 1.3.1.9 | DH58_RS12090 | -
3OAS8M10: 8-methyl-decanoyl-ACPmalonyl-[acyl-carrier-protein] C-acyltransferase (decarboxylating) | 8-methyl-decanoyl-ACP + H+ + Malonyl-[acyl-carrier protein] → 10-methyl-3-oxo-dodecanoyl-ACP + acyl carrier protein + CO2 | cytosol | 2.3.1.41 | DH58_RS04280 and DH58_RS04285 | -
3OAR10M12: 10-methyl-3-oxo-dodecanoyl-ACPNADP+ oxidoreductase | 10-methyl-3-oxo-dodecanoyl-ACP + H+ + NADPH ⇌ 10-methyl-3-hydroxy-dodecanoyl-ACP + NADP+ | cytosol | 1.1.1.100 | DH58_RS14275 | -
3HAD10M12: 10-methyl-3-hydroxy-dodecanoyl-ACP hydro-lyase | 10-methyl-3-hydroxy-dodecanoyl-ACP → 10-methyl-trans-dodec-2-enoyl-ACP + H2O | cytosol | 4.2.1.59 | - | -
EAR10M12x: 10-methyl-trans-dodec-2-enoyl-ACPNAD+ oxidoreductase (A-specific) | 10-methyl-trans-dodec-2-enoyl-ACP + H+ + NADH → 10-methyl-dodecanoyl-ACP + NAD+ | cytosol | 1.3.1.9 | DH58_RS12090 | -
3OAS10M12: 10-methyl-dodecanoyl-ACPmalonyl-[acyl-carrier-protein] C-acyltransferase (decarboxylating) | 10-methyl-dodecanoyl-ACP + H+ + Malonyl-[acyl-carrier protein] → 12-methyl-3-oxo-tetra-decanoyl-ACP + acyl carrier protein + CO2 | cytosol | 2.3.1.41 | DH58_RS04280 and DH58_RS04285 | -
3OAR12M14: 12-methyl-3-oxo-tetra-decanoyl-ACPNADP+ oxidoreductase | 12-methyl-3-oxo-tetra-decanoyl-ACP + H+ + NADPH ⇌ 12-methyl-3-hydroxy-tetra-decanoyl-ACP + NADP+ | cytosol | 1.1.1.100 | DH58_RS14275 | -
3HAD12M14: 12-methyl-3-hydroxy-tetra-decanoyl-ACP hydro-lyase | 12-methyl-3-hydroxy-tetra-decanoyl-ACP → 12-methyl-trans-tetra-dec-2-enoyl-ACP + H2O | cytosol | 4.2.1.59 | - | -
EAR12M14x: 12-methyl-trans-tetra-dec-2-enoyl-ACPNAD+ oxidoreductase (A-specific) | 12-methyl-trans-tetra-dec-2-enoyl-ACP + H+ + NADH → 12-methyl-tetra-decanoyl-ACP + NAD+ | cytosol | 1.3.1.9 | DH58_RS12090 | -
3OAS12M14: 12-methyl-tetra-decanoyl-ACPmalonyl-[acyl-carrier-protein] C-acyltransferase (decarboxylating) | 12-methyl-tetra-decanoyl-ACP + H+ + Malonyl-[acyl-carrier protein] → 14-methyl-3-oxo-hexa-decanoyl-ACP + acyl carrier protein + CO2 | cytosol | 2.3.1.41 | DH58_RS04285 and DH58_RS04280 | -
3OAR14M16: 14-methyl-3-oxo-hexa-decanoyl-ACPNADP+ oxidoreductase | 14-methyl-3-oxo-hexa-decanoyl-ACP + H+ + NADPH ⇌ 14-methyl-3-hydroxy-hexa-decanoyl-ACP + NADP+ | cytosol | 1.1.1.100 | DH58_RS14275 | -
3HAD14M16: 14-methyl-3-hydroxy-hexa-decanoyl-ACP hydro-lyase | 14-methyl-3-hydroxy-hexa-decanoyl-ACP → 14-methyl-trans-hexa-dec-2-enoyl-ACP + H2O | cytosol | 4.2.1.59 | - | -
EAR14M16x: 14-methyl-trans-hexa-dec-2-enoyl-ACPNAD+ oxidoreductase (A-specific) | 14-methyl-trans-hexa-dec-2-enoyl-ACP + H+ + NADH → 14-methyl-hexa-decanoyl-ACP + NAD+ | cytosol | 1.3.1.9 | DH58_RS12090 | -
EAR10M11x: 10-methyl-trans-undec-2-enoyl-ACPNAD+ oxidoreductase (A-specific) | 10-methyl-trans-undec-2-enoyl-ACP + H+ + NADH → 10-methyl-undecanoyl-ACP + NAD+ | cytosol | 1.3.1.9 | DH58_RS12090 | -
3OAS10M11: 10-methyl-undecanoyl-ACPmalonyl-[acyl-carrier-protein] C-acyltransferase (decarboxylating) | 10-methyl-undecanoyl-ACP + H+ + Malonyl-[acyl-carrier protein] → 12-methyl-3-oxo-tridecanoyl-ACP + acyl carrier protein + CO2 | cytosol | 2.3.1.41 | DH58_RS04285 and DH58_RS04280 | -
3OAR12M13: 12-methyl-3-oxo-tridecanoyl-ACPNADP+ oxidoreductase | 12-methyl-3-oxo-tridecanoyl-ACP + H+ + NADPH ⇌ 12-methyl-3-hydroxy-tridecanoyl-ACP + NADP+ | cytosol | 1.1.1.100 | DH58_RS14275 | -
EAR12M13x: 12-methyl-trans-tridec-2-enoyl-ACPNAD+ oxidoreductase (A-specific) | 12-methyl-trans-tridec-2-enoyl-ACP + H+ + NADH → 12-methyl-tridecanoyl-ACP + NAD+ | cytosol | 1.3.1.9 | DH58_RS12090 | -
3OAS12M13: 12-methyl-tridecanoyl-ACPmalonyl-[acyl-carrier-protein] C-acyltransferase (decarboxylating) | 12-methyl-tridecanoyl-ACP + H+ + Malonyl-[acyl-carrier protein] → 14-methyl-3-oxo-pentadecanoyl-ACP + acyl carrier protein + CO2 | cytosol | 2.3.1.41 | DH58_RS04280 and DH58_RS04285 | -
3OAR14M15: 14-methyl-3-oxo-pentadecanoyl-ACPNADP+ oxidoreductase | 14-methyl-3-oxo-pentadecanoyl-ACP + H+ + NADPH ⇌ 14-methyl-3-hydroxy-pentadecanoyl-ACP + NADP+ | cytosol | 1.1.1.100 | DH58_RS14275 | -
EAR14M15x: 14-methyl-trans-pentadec-2-enoyl-ACPNAD+ oxidoreductase (A-specific) | 14-methyl-trans-pentadec-2-enoyl-ACP + H+ + NADH → 14-methyl-pentadecanoyl-ACP + NAD+ | cytosol | 1.3.1.9 | DH58_RS12090 | -
EAR4M5x: 4-methyl-trans-pent-2-enoyl-ACPNAD+ oxidoreductase (A-specific) | 4-methyl-trans-pent-2-enoyl-ACP + H+ + NADH → 4-methyl-pentanoyl-ACP + NAD+ | cytosol | 1.3.1.9 | DH58_RS12090 | -
3OAS4M5: 4-methyl-pentanoyl-ACPmalonyl-[acyl-carrier-protein] C-acyltransferase (decarboxylating) | 4-methyl-pentanoyl-ACP + H+ + Malonyl-[acyl-carrier protein] → 6-methyl-3-oxo-heptanoyl-ACP + acyl carrier protein + CO2 | cytosol | 2.3.1.41 | DH58_RS04280 and DH58_RS04285 | -
3OAR6M7: 6-methyl-3-oxo-heptanoyl-ACPNADP+ oxidoreductase | 6-methyl-3-oxo-heptanoyl-ACP + H+ + NADPH ⇌ 6-methyl-3-hydroxy-heptanoyl-ACP + NADP+ | cytosol | 1.1.1.100 | DH58_RS14275 | -
EAR6M7x: 6-methyl-trans-hept-2-enoyl-ACPNAD+ oxidoreductase (A-specific) | 6-methyl-trans-hept-2-enoyl-ACP + H+ + NADH → 6-methyl-heptanoyl-ACP + NAD+ | cytosol | 1.3.1.9 | DH58_RS12090 | -
3OAS6M7: 6-methyl-heptanoyl-ACPmalonyl-[acyl-carrier-protein] C-acyltransferase (decarboxylating) | 6-methyl-heptanoyl-ACP + H+ + Malonyl-[acyl-carrier protein] → 8-methyl-3-oxo-nonanoyl-ACP + acyl carrier protein + CO2 | cytosol | 2.3.1.41 | DH58_RS04280 and DH58_RS04285 | -
3OAR8M9: 8-methyl-3-oxo-nonanoyl-ACPNADP+ oxidoreductase | 8-methyl-3-oxo-nonanoyl-ACP + H+ + NADPH ⇌ 8-methyl-3-hydroxy-nonanoyl-ACP + NADP+ | cytosol | 1.1.1.100 | DH58_RS14275 | -
EAR8M9x: 8-methyl-trans-non-2-enoyl-ACPNAD+ oxidoreductase (A-specific) | 8-methyl-trans-non-2-enoyl-ACP + H+ + NADH → 8-methyl-nonanoyl-ACP + NAD+ | cytosol | 1.3.1.9 | DH58_RS12090 | -
3OAS8M9: 8-methyl-nonanoyl-ACPmalonyl-[acyl-carrier-protein] C-acyltransferase (decarboxylating) | 8-methyl-nonanoyl-ACP + H+ + Malonyl-[acyl-carrier protein] → 10-methyl-3-oxo-undecanoyl-ACP + acyl carrier protein + CO2 | cytosol | 2.3.1.41 | DH58_RS04285 and DH58_RS04280 | -
3OAR10M11: 10-methyl-3-oxo-undecanoyl-ACPNADP+ oxidoreductase | 10-methyl-3-oxo-undecanoyl-ACP + H+ + NADPH ⇌ 10-methyl-3-hydroxy-undecanoyl-ACP + NADP+ | cytosol | 1.1.1.100 | DH58_RS14275 | -
ECOAH9: 2-Methylprop-2-enoyl-CoA (2-Methylbut-2-enoyl-CoA) | 2-methylcrotonoyl-CoA(4-) + H2O ⇌ (2S,3S)-3-hydroxy-2-methylbutanoyl-CoA(4-) | cytosol | 4.2.1.17 | DH58_RS08715 | -
HACD9: 3-hydroxyacyl-CoA dehydrogenase (2-Methylacetoacetyl-CoA) | (2S,3S)-3-hydroxy-2-methylbutanoyl-CoA(4-) + NAD+ ⇌ 2-methylacetoacetyl-CoA(4-) + H+ + NADH | cytosol | 1.1.1.35 | (DH58_RS05675 or DH58_RS08715) and DH58_RS08715 | -
FACOAL140i: Fatty-Acid- Coenzyme A Ligase (Tetradecanoate) | ATP + CoA + tetradecanoate (n-C14:0) → AMP + Diphosphate + Tetradecanoyl-CoA (n-C14:0CoA) | cytosol | 6.2.1.3 | DH58_RS08725 or DH58_RS08485 or DH58_RS10565 | -
FACOAL160i: C160 Fatty Acid Activation | ATP + CoA + Hexadecanoate (n-C16:0) → AMP + Palmitoyl-CoA (n-C16:0CoA) + Diphosphate | cytosol | 6.2.1.3 | DH58_RS10565 or DH58_RS08725 or DH58_RS08485 | -
FACOAL161: Fatty-Acid- Coenzyme A Ligase (Hexadecenoate) | ATP + CoA + Hexadecenoate (n-C16:1) ⇌ AMP + Hexadecenoyl-CoA (n-C16:1CoA) + Diphosphate | cytosol | - | DH58_RS10565 or DH58_RS08725 or DH58_RS08485 | -
FACOAL180i: C180 Fatty Acid Activation | ATP + CoA + octadecanoate (n-C18:0) → AMP + Diphosphate + Stearoyl-CoA (n-C18:0CoA) | cytosol | 6.2.1.3 | DH58_RS08725 or DH58_RS08485 or DH58_RS10565 | -
FACOAL181i: C181 Fatty Acid Activation | ATP + CoA + octadecenoate (n-C18:1) → AMP + Octadecenoyl-CoA (n-C18:1CoA) + Diphosphate | cytosol | 6.2.1.3 | DH58_RS10565 or DH58_RS08725 or DH58_RS08485 | -
FACOALAI15: fatty-acid--CoA ligase (ANTEISO15) | ATP + CoA + Fatty acid (Anteiso-C15:0) ⇌ fa4coa,Anteiso-C15:0 CoA Anteisopentadecanoyl-CoA + AMP + Diphosphate | cytosol | 6.2.1.3 | DH58_RS08485 or DH58_RS08725 or DH58_RS10565 | -
FACOALAI17: fatty-acid--CoA ligase (ANTEISO17) | ATP + CoA + Fatty acid (Anteiso-C17:0) ⇌ fa12coa,Anteiso-C17:0 CoA Anteisoheptadecanoyl-CoA + AMP + Diphosphate | cytosol | 6.2.1.3 | DH58_RS08485 or DH58_RS08725 or DH58_RS10565 | -
FACOALI14: fatty-acid--CoA ligase (ISO14) | ATP + CoA + Fatty acid (Iso-C14:0) ⇌ AMP + fa1coa,Iso-C14:0 CoA Isotetradecanoyl-CoA + Diphosphate | cytosol | 6.2.1.3 | DH58_RS08725 or DH58_RS08485 or DH58_RS10565 | -
FACOALI15: fatty-acid--CoA ligase (ISO15) | ATP + CoA + Fatty acid (Iso-C15:0) ⇌ AMP + fa3coa,Iso-C15:0 CoA Isopentadecanoyl-CoA + Diphosphate | cytosol | 6.2.1.3 | DH58_RS10565 or DH58_RS08725 or DH58_RS08485 | -
FACOALI16: fatty-acid--CoA ligase (ISO16) | ATP + CoA + Fatty acid (iso-C16:0) ⇌ AMP + fa6coa,Iso-C16:0 CoA Isohexadecanoyl-CoA + Diphosphate | cytosol | 6.2.1.3 | DH58_RS08725 or DH58_RS08485 or DH58_RS10565 | -
FACOALI17: fatty-acid--CoA ligase (ISO17) | ATP + CoA + Fatty acid (Iso-C17:0) ⇌ AMP + fa11coa, Iso-C17:0 CoA Isoheptadecanoyl-CoA + Diphosphate | cytosol | 6.2.1.3 | DH58_RS10565 or DH58_RS08485 or DH58_RS08725 | -
HACD1: 3-hydroxyacyl-CoA dehydrogenase (acetoacetyl-CoA) | Acetoacetyl-CoA + H+ + NADH ⇌ (S)-3-hydroxybutanoyl-CoA(4-) + NAD+ | cytosol | 1.1.1.35 | DH58_RS08715 and (DH58_RS08715 or DH58_RS05675) | -
HACD2: 3-hydroxyacyl-CoA dehydrogenase (3-oxohexanoyl-CoA) | 3-Oxohexanoyl-CoA + H+ + NADH ⇌ (S)-3-Hydroxyhexanoyl-CoA + NAD+ | cytosol | 1.1.1.35 | (DH58_RS08715 or DH58_RS05675) and DH58_RS08715 | -
HACD3: 3-hydroxyacyl-CoA dehydrogenase (3-oxooctanoyl-CoA) | 3-Oxooctanoyl-CoA + H+ + NADH ⇌ (S)-3-Hydroxyoctanoyl-CoA + NAD+ | cytosol | 1.1.1.35 | DH58_RS08715 and (DH58_RS05675 or DH58_RS08715) | -
HACD4: 3-hydroxyacyl-CoA dehydrogenase (3-oxodecanoyl-CoA) | 3-Oxodecanoyl-CoA + H+ + NADH ⇌ (S)-3-Hydroxydecanoyl-CoA + NAD+ | cytosol | 1.1.1.35 | DH58_RS08715 and (DH58_RS08715 or DH58_RS05675) | -
HACD5: 3-hydroxyacyl-CoA dehydrogenase (3-oxododecanoyl-CoA) | 3-Oxododecanoyl-CoA + H+ + NADH ⇌ (S)-3-Hydroxydodecanoyl-CoA + NAD+ | cytosol | 1.1.1.35 | (DH58_RS08715 or DH58_RS05675) and DH58_RS08715 | -
HACD6: 3-hydroxyacyl-CoA dehydrogenase (3-oxotetradecanoyl-CoA) | 3-Oxotetradecanoyl-CoA + H+ + NADH ⇌ (S)-3-Hydroxytetradecanoyl-CoA + NAD+ | cytosol | 1.1.1.35 | DH58_RS08715 and (DH58_RS05675 or DH58_RS08715) | -
HACD7: 3-hydroxyacyl-CoA dehydrogenase (3-oxohexadecanoyl-CoA) | 3-oxopalmitoyl-CoA(4-) + H+ + NADH ⇌ (S)-3-Hydroxyhexadecanoyl-CoA + NAD+ | cytosol | 1.1.1.35 | (DH58_RS08715 or DH58_RS05675) and DH58_RS08715 | -
HADPCOADH3: 3-hydroxyadipyl-CoA dehydrogenase (NADH) | (3S)-3-Hydroxyadipyl-CoA + NAD+ → H+ + NADH + 3-Oxoadipyl-CoA | cytosol | 1.1.1.35 | (DH58_RS08715 or DH58_RS05675) and DH58_RS08715 | -
KAS14: beta-ketoacyl-ACP synthase | Acetyl-ACP + H+ + Malonyl-[acyl-carrier protein] → acyl carrier protein + Acetoacetyl-ACP + CO2 | cytosol | 2.3.1.41 | DH58_RS04285 and DH58_RS04280 | -
3OAR40: 3-oxoacyl-[acyl-carrier-protein] reductase (n-C4:0) | Acetoacetyl-ACP + H+ + NADPH ⇌ (3R)-3-Hydroxyacyl-[acyl-carrier protein] + NADP+ | cytosol | 1.1.1.100 | DH58_RS14275 | -
3HAD40: 3-hydroxyacyl-[acyl-carrier-protein] dehydratase (n-C4:0) | (3R)-3-Hydroxyacyl-[acyl-carrier protein] → But-2-enoyl-[acyl-carrier protein] + H2O | cytosol | 4.2.1.59 | - | -
EAR40x: enoyl-[acyl-carrier-protein] reductase (NADH) (n-C4:0) | But-2-enoyl-[acyl-carrier protein] + H+ + NADH → Butyryl-ACP (n-C4:0ACP) + NAD+ | cytosol | 1.3.1.9 | DH58_RS12090 | -
3OAS60: 3-oxoacyl-[acyl-carrier-protein] synthase (n-C6:0) | Butyryl-ACP (n-C4:0ACP) + H+ + Malonyl-[acyl-carrier protein] → 3-Oxohexanoyl-[acyl-carrier protein] + acyl carrier protein + CO2 | cytosol | 2.3.1.41 | DH58_RS04285 and DH58_RS04280 | -
3OAR60: 3-oxoacyl-[acyl-carrier-protein] reductase (n-C6:0) | 3-Oxohexanoyl-[acyl-carrier protein] + H+ + NADPH ⇌ (R)-3-Hydroxyhexanoyl-[acyl-carrier protein] + NADP+ | cytosol | 1.1.1.100 | DH58_RS14275 | -
3HAD60: 3-hydroxyacyl-[acyl-carrier-protein] dehydratase (n-C6:0) | (R)-3-Hydroxyhexanoyl-[acyl-carrier protein] → H2O + trans-Hex-2-enoyl-[acyl-carrier protein] | cytosol | 4.2.1.59 | - | -
EAR60x: enoyl-[acyl-carrier-protein] reductase (NADH) (n-C6:0) | H+ + NADH + trans-Hex-2-enoyl-[acyl-carrier protein] → Hexanoyl-ACP (n-C6:0ACP) + NAD+ | cytosol | 1.3.1.9 | DH58_RS12090 | -
3OAS80: 3-oxoacyl-[acyl-carrier-protein] synthase (n-C8:0) | H+ + Hexanoyl-ACP (n-C6:0ACP) + Malonyl-[acyl-carrier protein] → 3-Oxooctanoyl-[acyl-carrier protein] + acyl carrier protein + CO2 | cytosol | 2.3.1.41 | DH58_RS04285 and DH58_RS04280 | -
3OAR80: 3-oxoacyl-[acyl-carrier-protein] reductase (n-C8:0) | 3-Oxooctanoyl-[acyl-carrier protein] + H+ + NADPH ⇌ (R)-3-Hydroxyoctanoyl-[acyl-carrier protein] + NADP+ | cytosol | 1.1.1.100 | DH58_RS14275 | -
3HAD80: 3-hydroxyacyl-[acyl-carrier-protein] dehydratase (n-C8:0) | (R)-3-Hydroxyoctanoyl-[acyl-carrier protein] → H2O + trans-Oct-2-enoyl-[acyl-carrier protein] | cytosol | 4.2.1.59 | - | -
EAR80x: enoyl-[acyl-carrier-protein] reductase (NADH) (n-C8:0) | H+ + NADH + trans-Oct-2-enoyl-[acyl-carrier protein] → NAD+ + Octanoyl-ACP (n-C8:0ACP) | cytosol | 1.3.1.9 | DH58_RS12090 | -
3OAS100: 3-oxoacyl-[acyl-carrier-protein] synthase (n-C10:0) | H+ + Malonyl-[acyl-carrier protein] + Octanoyl-ACP (n-C8:0ACP) → 3-Oxodecanoyl-[acyl-carrier protein] + acyl carrier protein + CO2 | cytosol | 2.3.1.41 | DH58_RS04285 and DH58_RS04280 | -
3OAR100: 3-oxoacyl-[acyl-carrier-protein] reductase (n-C10:0) | 3-Oxodecanoyl-[acyl-carrier protein] + H+ + NADPH ⇌ (R)-3-Hydroxydecanoyl-[acyl-carrier protein] + NADP+ | cytosol | 1.1.1.100 | DH58_RS14275 | -
3HAD100: 3-hydroxyacyl-[acyl-carrier-protein] dehydratase (n-C10:0) | (R)-3-Hydroxydecanoyl-[acyl-carrier protein] → H2O + trans-Dec-2-enoyl-[acyl-carrier protein] | cytosol | 4.2.1.59 | - | -
EAR100x: enoyl-[acyl-carrier-protein] reductase (NADH) (n-C10:0) | H+ + NADH + trans-Dec-2-enoyl-[acyl-carrier protein] → Decanoyl-ACP (n-C10:0ACP) + NAD+ | cytosol | 1.3.1.9 | DH58_RS12090 | -
3OAS120: 3-oxoacyl-[acyl-carrier-protein] synthase (n-C12:0) | Decanoyl-ACP (n-C10:0ACP) + H+ + Malonyl-[acyl-carrier protein] → 3-Oxododecanoyl-[acyl-carrier protein] + acyl carrier protein + CO2 | cytosol | 2.3.1.41 | DH58_RS04285 and DH58_RS04280 | -
3OAR120: 3-oxoacyl-[acyl-carrier-protein] reductase (n-C12:0) | 3-Oxododecanoyl-[acyl-carrier protein] + H+ + NADPH ⇌ (R)-3-Hydroxydodecanoyl-[acyl-carrier protein] + NADP+ | cytosol | 1.1.1.100 | DH58_RS14275 | -
3HAD120: 3-hydroxyacyl-[acyl-carrier-protein] dehydratase (n-C12:0) | (R)-3-Hydroxydodecanoyl-[acyl-carrier protein] → H2O + trans-Dodec-2-enoyl-[acyl-carrier protein] | cytosol | 4.2.1.59 | - | -
EAR120x: enoyl-[acyl-carrier-protein] reductase (NADH) (n-C12:0) | H+ + NADH + trans-Dodec-2-enoyl-[acyl-carrier protein] → Dodecanoyl-ACP (n-C12:0ACP) + NAD+ | cytosol | 1.3.1.9 | DH58_RS12090 | -
3OAS140: 3-oxoacyl-[acyl-carrier-protein] synthase (n-C14:0) | Dodecanoyl-ACP (n-C12:0ACP) + H+ + Malonyl-[acyl-carrier protein] → 3-Oxotetradecanoyl-[acyl-carrier protein] + acyl carrier protein + CO2 | cytosol | 2.3.1.41 | DH58_RS04280 and DH58_RS04285 | -
3OAR140: 3-oxoacyl-[acyl-carrier-protein] reductase (n-C14:0) | 3-Oxotetradecanoyl-[acyl-carrier protein] + H+ + NADPH ⇌ (R)-3-Hydroxytetradecanoyl-[acyl-carrier protein] + NADP+ | cytosol | 1.1.1.100 | DH58_RS14275 | -
3HAD140: 3-hydroxyacyl-[acyl-carrier-protein] dehydratase (n-C14:0) | (R)-3-Hydroxytetradecanoyl-[acyl-carrier protein] → H2O + trans-Tetradec-2-enoyl-[acyl-carrier protein] | cytosol | 4.2.1.59 | - | -
EAR140x: enoyl-[acyl-carrier-protein] reductase (NADH) (n-C14:0) | H+ + NADH + trans-Tetradec-2-enoyl-[acyl-carrier protein] → Myristoyl-ACP (n-C14:0ACP) + NAD+ | cytosol | 1.3.1.9 | DH58_RS12090 | -
3OAS160: 3-oxoacyl-[acyl-carrier-protein] synthase (n-C16:0) | H+ + Malonyl-[acyl-carrier protein] + Myristoyl-ACP (n-C14:0ACP) → 3-Oxohexadecanoyl-[acyl-carrier protein] + acyl carrier protein + CO2 | cytosol | 2.3.1.41 | DH58_RS04285 and DH58_RS04280 | -
3OAR160: 3-oxoacyl-[acyl-carrier-protein] reductase (n-C16:0) | 3-Oxohexadecanoyl-[acyl-carrier protein] + H+ + NADPH ⇌ R-3-hydroxypalmitoyl-[acyl-carrier protein] + NADP+ | cytosol | 1.1.1.100 | DH58_RS14275 | -
3HAD160: 3-hydroxyacyl-[acyl-carrier-protein] dehydratase (n-C16:0) | R-3-hydroxypalmitoyl-[acyl-carrier protein] → H2O + trans-Hexadec-2-enoyl-[acyl-carrier protein] | cytosol | 4.2.1.59 | - | -
EAR160x: enoyl-[acyl-carrier-protein] reductase (NADH) (n-C16:0) | H+ + NADH + trans-Hexadec-2-enoyl-[acyl-carrier protein] → NAD+ + Palmitoyl-ACP (n-C16:0ACP) | cytosol | 1.3.1.9 | DH58_RS12090 | -
3OAS180: 3-oxoacyl-[acyl-carrier-protein] synthase (n-C18:0) | H+ + Malonyl-[acyl-carrier protein] + Palmitoyl-ACP (n-C16:0ACP) → 3-Oxooctadecanoyl-[acyl-carrier protein] + acyl carrier protein + CO2 | cytosol | 2.3.1.41 | DH58_RS04280 and DH58_RS04285 | -
3OAR180: 3-oxoacyl-[acyl-carrier-protein] reductase (n-C18:0) | 3-Oxooctadecanoyl-[acyl-carrier protein] + H+ + NADPH ⇌ (R)-3-Hydroxyoctadecanoyl-[acyl-carrier protein] + NADP+ | cytosol | 1.1.1.100 | DH58_RS14275 | -
3HAD180: 3-hydroxyacyl-[acyl-carrier-protein] dehydratase (n-C18:0) | (R)-3-Hydroxyoctadecanoyl-[acyl-carrier protein] → H2O + trans-octadec-2-enoyl-[acyl-carrier protein] | cytosol | 4.2.1.59 | - | -
EAR180x: enoyl-[acyl-carrier-protein] reductase (NADH) (n-C18:0) | H+ + NADH + trans-octadec-2-enoyl-[acyl-carrier protein] → NAD+ + Octadecanoyl-ACP (n-C18:0ACP) | cytosol | 1.3.1.9 | DH58_RS12090 | -